One subsystem of GCA_001729785.1 (dienerlab/2026_strain_course), a genome-scale metabolic model of an organism or community that the file does not name: 21 reactions and 6 genes.

1. Palmitoyl-CoA hydrolase, EC 3.1.2.2
   H2O + Palmitoyl-CoA -> H+ + CoA + Palmitate  (cytosol)
   Genes: CP017183_1_1018

2. FMNH2:NAD+ oxidoreductase, EC 1.5.1.39
   2 H+ + NADH + FMN -> NAD + FMNH2  (cytosol)
   Genes: CP017183_1_1370 or CP017183_1_1469 or CP017183_1_210

3. FMNH2:NADP+ oxidoreductase, EC 1.5.1.39
   2 H+ + NADPH + FMN -> NADP + FMNH2  (cytosol)
   Genes: CP017183_1_1370 or CP017183_1_1469 or CP017183_1_210

4. Dodecanoyl-[acyl-carrier-protein] hydrolase, EC 3.1.2.14
   H2O + Dodecanoyl-ACP -> H+ + ACP + ddca  (cytosol)
   Genes: CP017183_1_1009 or CP017183_1_1018 or CP017183_1_4046

5. fatty-acyl-ACP hydrolase, EC 3.1.2.14
   H2O + Decanoyl-ACP -> H+ + ACP + Decanoate  (cytosol)
   Genes: CP017183_1_1018

6. fatty-acyl-ACP hydrolase, EC 3.1.2.14
   H2O + Myristoyl-ACP -> H+ + ACP + Myristic acid  (cytosol)
   Genes: CP017183_1_1018

7. fatty-acyl-ACP hydrolase, EC 3.1.2.14
   H2O + Octanoyl-ACP -> H+ + ACP + octanoate  (cytosol)
   Genes: CP017183_1_1018

8. decanoyl-CoA hydrolase, EC 3.1.2.2
   H2O + Decanoyl-CoA -> H+ + CoA + Decanoate  (cytosol)
   Genes: CP017183_1_1018

9. lauroyl-CoA hydrolase, EC 3.1.2.2
   H2O + Lauroyl-CoA -> H+ + CoA + ddca  (cytosol)
   Genes: CP017183_1_1018

10. myristoyl-CoA hydrolase, EC 3.1.2.2
   H2O + Myristoyl-CoA -> H+ + CoA + Myristic acid  (cytosol)
   Genes: CP017183_1_1018

11. Stearoyl-CoA hydrolase, EC 3.1.2.2
   H2O + strcoa -> H+ + CoA + ocdca  (cytosol)
   Genes: CP017183_1_1018

12. fatty-acyl-ACP hydrolase, EC 3.1.2.14
   H2O + Octadecanoyl-ACP -> H+ + ACP + ocdca  (cytosol)
   Genes: CP017183_1_1018

13. Icosanoyl-CoA hydrolase, EC 3.1.2.2
   H2O + Icosanoyl-CoA -> 2 H+ + CoA + Arachidic acid  (cytosol)
   Genes: CP017183_1_1018

14. Oleoyl-CoA hydrolase, EC 3.1.2.2
   H2O + Oleoyl-CoA -> H+ + CoA + Oleate  (cytosol)
   Genes: CP017183_1_1018

15. Linoleoyl-CoA hydrolase, EC 3.1.2.2
   H2O + Linoleoyl-CoA -> 2 H+ + CoA + Linoleate  (cytosol)
   Genes: CP017183_1_1018

16. rxn11713, EC 3.1.2.2
   H2O + alpha-Linolenoyl-CoA -> 2 H+ + CoA + Linolenate  (cytosol)
   Genes: CP017183_1_1018

17. rxn11714, EC 3.1.2.2
   H2O + (5Z,8Z,11Z,14Z,17Z)-Icosapentaenoyl-CoA -> 2 H+ + CoA + Eicosapentaenoic acid  (cytosol)
   Genes: CP017183_1_1018

18. rxn11715, EC 3.1.2.2
   H2O + (4Z,7Z,10Z,13Z,16Z,19Z)-Docosahexaenoyl-CoA -> 2 H+ + CoA + Docosahexaenoic acid  (cytosol)
   Genes: CP017183_1_1018

19. rxn11716, EC 3.1.2.2
   H2O + gamma-Linolenoyl-CoA -> 2 H+ + CoA + Gamolenic acid  (cytosol)
   Genes: CP017183_1_1018

20. rxn11717, EC 3.1.2.2
   H2O + 8,11,14-Icosatrienoyl-CoA -> 2 H+ + CoA + 8,11,14-Icosatrienoate  (cytosol)
   Genes: CP017183_1_1018

21. rxn11718, EC 3.1.2.2
   H2O + Arachidonyl-CoA -> 2 H+ + CoA + Arachidonate  (cytosol)
   Genes: CP017183_1_1018

Genes: CP017183_1_1018, CP017183_1_1370, CP017183_1_1469, CP017183_1_210, CP017183_1_1009, CP017183_1_4046

Subsystem: bacterial bioluminescence